Lactobacillus crispatus strain UMNLC6 (Tjmoutinho/Lactobacillus): Purine metabolism
Organism: Lactobacillus crispatus
37 reactions and 29 genes.
The model file names no subsystems; reactions are grouped by the subsystem or pathway that their identifiers have in BiGG, VMH, KEGG or MetaCyc, so a group may be only a fragment of its pathway.

reaction | equation | compartment | EC | gene rule | PMID
rxn00062_c: ATP phosphohydrolase (protein-secreting) | H2O + ATP => ADP + Phosphate + H+ | cytosol | 3.6.1.15, 3.6.1.3, 3.6.1.5 | 47770__SBML_DOTGSBML_DOT__peg_._572 | -
rxn00242_c: guanosine-3',5'-bis(diphosphate) 3'-diphosphohydrolase | H2O + Guanosine 3',5'-bis(diphosphate) => PPi + GDP | cytosol | 3.1.7.2 | 47770__SBML_DOTGSBML_DOT__peg_._1195 | -
rxn00097_c: ATP:AMP phosphotransferase | ATP + AMP + H+ <=> 2 ADP | cytosol | 2.7.4.3 | 47770__SBML_DOTGSBML_DOT__peg_._2064 | -
rxn05234_c: 2'-Deoxyguanosine 5'-triphosphate:oxydized-thioredoxin 2'-oxidoreductase | GTP + trdrd => H2O + dGTP + trdox | cytosol | 1.17.4.2 | 47770__SBML_DOTGSBML_DOT__peg_._1033 or 47770__SBML_DOTGSBML_DOT__peg_._1034 | -
rxn01444_c: ATP:deoxyguanosine 5'-phosphotransferase | ATP + Deoxyguanosine <=> ADP + H+ + dGMP | cytosol | 2.7.1.113 | ((47770__SBML_DOTGSBML_DOT__peg_._159 or 47770__SBML_DOTGSBML_DOT__peg_._160) and (47770__SBML_DOTGSBML_DOT__peg_._159 or 47770__SBML_DOTGSBML_DOT__peg_._160)) or (47770__SBML_DOTGSBML_DOT__peg_._159 or 47770__SBML_DOTGSBML_DOT__peg_._160) | -
rxn01509_c: ATP:(d)GMP phosphotransferase | ATP + H+ + dGMP <=> ADP + dGDP | cytosol | 2.7.4.12, 2.7.4.8 | 47770__SBML_DOTGSBML_DOT__peg_._480 or 47770__SBML_DOTGSBML_DOT__peg_._480 | -
rxn00927_c: Adenosine ribohydrolase | H2O + Adenosine <=> D-Ribose + Adenine | cytosol | 3.2.2.1, 3.2.2.7, 3.2.2.8 | 47770__SBML_DOTGSBML_DOT__peg_._849 | -
rxn01545_c: Xanthosine ribohydrolase | H2O + Xanthosine <=> D-Ribose + XAN | cytosol | 3.2.2.1, 3.2.2.8 | 47770__SBML_DOTGSBML_DOT__peg_._849 | -
rxn01299_c: Inosine ribohydrolase | H2O + Inosine <=> D-Ribose + HYXN | cytosol | 3.2.2.1, 3.2.2.2, 3.2.2.8 | 47770__SBML_DOTGSBML_DOT__peg_._849 | -
rxn01226_c: Guanosine ribohydrolase | H2O + Guanosine <=> D-Ribose + Guanine | cytosol | 3.2.2.1, 3.2.2.8 | 47770__SBML_DOTGSBML_DOT__peg_._849 | -
rxn00915_c: GMP:diphosphate 5-phospho-alpha-D-ribosyltransferase | PRPP + Guanine => PPi + H+ + GMP | cytosol | 2.4.2.22, 2.4.2.7, 2.4.2.8 | 47770__SBML_DOTGSBML_DOT__peg_._1964 or 47770__SBML_DOTGSBML_DOT__peg_._558 | -
rxn00837_c: inosine-5'-phosphate:NADP+ oxidoreductase (aminating) | NADPH + 2 H+ + GMP => NADP + NH3 + IMP | cytosol | 1.6.6.8, 1.7.1.7 | 47770__SBML_DOTGSBML_DOT__peg_._1587 | -
rxn00838_c: IMP:L-aspartate ligase (GDP-forming) | GTP + L-Aspartate + IMP => Phosphate + GDP + 2 H+ + Adenylosuccinate | cytosol | 6.3.4.4 | 47770__SBML_DOTGSBML_DOT__peg_._1588 | -
rxn00800_c: N6-(1,2-dicarboxyethyl)AMP AMP-lyase (fumarate-forming) | Adenylosuccinate <=> AMP + Fumarate | cytosol | 4.3.2.2 | 47770__SBML_DOTGSBML_DOT__peg_._1589 or 47770__SBML_DOTGSBML_DOT__peg_._1589 | -
rxn03136_c: 1-(5'-Phosphoribosyl)-5-amino-4-(N-succinocarboxamide)-imidazole AMP-lyase | SAICAR <=> H+ + Fumarate + AICAR | cytosol | 4.3.2.2 | 47770__SBML_DOTGSBML_DOT__peg_._1589 or 47770__SBML_DOTGSBML_DOT__peg_._1589 | -
rxn00834_c: IMP:NAD+ oxidoreductase | H2O + NAD + IMP <=> NADH + H+ + XMP | cytosol | 1.1.1.205 | 47770__SBML_DOTGSBML_DOT__peg_._40 | -
rxn00239_c: ATP:GMP phosphotransferase | ATP + H+ + GMP <=> ADP + GDP | cytosol | 2.7.4.8 | 47770__SBML_DOTGSBML_DOT__peg_._480 or 47770__SBML_DOTGSBML_DOT__peg_._480 | -
rxn01225_c: Guanine aminohydrolase | H2O + H+ + Guanine => NH3 + XAN | cytosol | 3.5.4.3 | 47770__SBML_DOTGSBML_DOT__peg_._334 | -
rxn01544_c: XMP:pyrophosphate phosphoribosyltransferase | PRPP + XAN => PPi + H+ + XMP | cytosol | 2.4.2.22, 2.4.2.8 | (47770__SBML_DOTGSBML_DOT__peg_._1964 or 47770__SBML_DOTGSBML_DOT__peg_._558) or 47770__SBML_DOTGSBML_DOT__peg_._5 | -
rxn00836_c: IMP:diphosphate phospho-D-ribosyltransferase | PRPP + HYXN => PPi + H+ + IMP | cytosol | 2.4.2.8 | 47770__SBML_DOTGSBML_DOT__peg_._1964 or 47770__SBML_DOTGSBML_DOT__peg_._558 | -
rxn00139_c: AMP:diphosphate phospho-D-ribosyltransferase | PRPP + Adenine => PPi + AMP + H+ | cytosol | 2.4.2.7, 2.4.2.8 | 47770__SBML_DOTGSBML_DOT__peg_._399 | -
rxn00775_c: ADPribose ribophosphohydrolase | H2O + ADPribose => AMP + 2 H+ + ribose-5-phosphate | cytosol | 3.6.1.-, 3.6.1.13, 3.6.1.21 | 47770__SBML_DOTGSBML_DOT__peg_._1427 or 47770__SBML_DOTGSBML_DOT__peg_._1653 | -
rxn02895_c: 5-Phospho-D-ribosylamine:glycine ligase (ADP-forming) | ATP + Glycine + 5-Phosphoribosylamine => ADP + Phosphate + H+ + GAR | cytosol | 6.3.4.13 | 47770__SBML_DOTGSBML_DOT__peg_._880 | -
rxn01508_c: ATP:deoxyadenosine 5'-phosphotransferase | ATP + Deoxyadenosine <=> ADP + H+ + dAMP | cytosol | 2.7.1.76 | (47770__SBML_DOTGSBML_DOT__peg_._159 or 47770__SBML_DOTGSBML_DOT__peg_._160) and (47770__SBML_DOTGSBML_DOT__peg_._159 or 47770__SBML_DOTGSBML_DOT__peg_._160) | -
rxn01127_c: ATP:dAMP phosphotransferase | ATP + H+ + dAMP <=> ADP + dADP | cytosol | 2.7.4.11, 2.7.4.3 | 47770__SBML_DOTGSBML_DOT__peg_._2064 | -
rxn05231_c: 2'-Deoxyadenosine 5'-diphosphate:oxidized-thioredoxin 2'-oxidoreductase | ADP + trdrd => H2O + dADP + trdox | cytosol | 1.17.4.1 | 47770__SBML_DOTGSBML_DOT__peg_._280 and 47770__SBML_DOTGSBML_DOT__peg_._281 | -
rxn00303_c: ATP:GTP 3'-diphosphotransferase | ATP + GTP <=> AMP + 2 H+ + Guanosine 5'-triphosphate,3'-diphosphate | cytosol | 2.7.6.5 | 47770__SBML_DOTGSBML_DOT__peg_._1195 or (47770__SBML_DOTGSBML_DOT__peg_._1075 or 47770__SBML_DOTGSBML_DOT__peg_._2009) | -
rxn00065_c: ATP diphosphate-lyase (cyclizing; 3',5'-cyclic-AMP-forming) | ATP => PPi + H+ + cAMP | cytosol | 4.6.1.1 | 47770__SBML_DOTGSBML_DOT__peg_._2008 or 47770__SBML_DOTGSBML_DOT__peg_._2008 | -
rxn02521_c: 2',3'-Cyclic AMP 3'-nucleotidohydrolase | H2O + 2',3'-Cyclic AMP => H+ + 3'-AMP | cytosol | 3.1.4.16 | 47770__SBML_DOTGSBML_DOT__peg_._1214 | -
rxn03483_c: 2',3'-Cyclic GMP 3'-nucleotidohydrolase | H2O + 2',3'-Cyclic GMP => H+ + Gp | cytosol | 3.1.4.16 | 47770__SBML_DOTGSBML_DOT__peg_._1214 | -
rxn00134_c: ATP:adenosine 5'-phosphotransferase | ATP + Adenosine <=> ADP + AMP + H+ | cytosol | 2.7.1.20, 2.7.1.74 | 47770__SBML_DOTGSBML_DOT__peg_._311 | -
rxn05233_c: 2'-Deoxyguanosine 5'-diphosphate:oxidized-thioredoxin 2'-oxidoreductase | GDP + trdrd => H2O + dGDP + trdox | cytosol | 1.17.4.1 | 47770__SBML_DOTGSBML_DOT__peg_._280 and 47770__SBML_DOTGSBML_DOT__peg_._281 | -
rxn04453_c: 5-Hydroxyisourate amidohydrolase | H2O + 5-Hydroxyisourate => H+ + 5-Hydroxy-2-oxo-4-ureido-2,5-dihydro-1H-imidazole-5-carboxylate | cytosol | 3.5.2.17 | 47770__SBML_DOTGSBML_DOT__peg_._517 | -
rxn04457_c: rxn04457 | 5-Hydroxy-2-oxo-4-ureido-2,5-dihydro-1H-imidazole-5-carboxylate => CO2 + (R)-Allantoin | cytosol | - | - | -
rxn01858_c: Deoxyadenosine aminohydrolase | H2O + H+ + Deoxyadenosine => NH3 + Deoxyinosine | cytosol | 3.5.4.4 | 47770__SBML_DOTGSBML_DOT__peg_._334 | -
rxn01137_c: Adenosine aminohydrolase | H2O + H+ + Adenosine => NH3 + Inosine | cytosol | 3.5.4.4 | 47770__SBML_DOTGSBML_DOT__peg_._334 | -
rxn05232_c: 2'-Deoxyadenosine 5'-triphosphate:oxydized-thioredoxin 2'-oxidoreductase | ATP + trdrd => H2O + dATP + trdox | cytosol | 1.17.4.2 | 47770__SBML_DOTGSBML_DOT__peg_._1033 or 47770__SBML_DOTGSBML_DOT__peg_._1034 | -

Genes: 47770__SBML_DOTGSBML_DOT__peg_._1964, 47770__SBML_DOTGSBML_DOT__peg_._558, 47770__SBML_DOTGSBML_DOT__peg_._572, 47770__SBML_DOTGSBML_DOT__peg_._1589, 47770__SBML_DOTGSBML_DOT__peg_._1195, 47770__SBML_DOTGSBML_DOT__peg_._1587, 47770__SBML_DOTGSBML_DOT__peg_._2064, 47770__SBML_DOTGSBML_DOT__peg_._1033, 47770__SBML_DOTGSBML_DOT__peg_._1034, 47770__SBML_DOTGSBML_DOT__peg_._159, 47770__SBML_DOTGSBML_DOT__peg_._160, 47770__SBML_DOTGSBML_DOT__peg_._849, 47770__SBML_DOTGSBML_DOT__peg_._399, 47770__SBML_DOTGSBML_DOT__peg_._1588, 47770__SBML_DOTGSBML_DOT__peg_._480, 47770__SBML_DOTGSBML_DOT__peg_._5, 47770__SBML_DOTGSBML_DOT__peg_._1427, 47770__SBML_DOTGSBML_DOT__peg_._1653, 47770__SBML_DOTGSBML_DOT__peg_._880, 47770__SBML_DOTGSBML_DOT__peg_._280, 47770__SBML_DOTGSBML_DOT__peg_._281, 47770__SBML_DOTGSBML_DOT__peg_._1075, 47770__SBML_DOTGSBML_DOT__peg_._2009, 47770__SBML_DOTGSBML_DOT__peg_._2008, 47770__SBML_DOTGSBML_DOT__peg_._1214, 47770__SBML_DOTGSBML_DOT__peg_._40, 47770__SBML_DOTGSBML_DOT__peg_._311, 47770__SBML_DOTGSBML_DOT__peg_._517, 47770__SBML_DOTGSBML_DOT__peg_._334